One subsystem of Lactobacillus plantarum strain Nizo2831 (Tjmoutinho/Lactobacillus), a genome-scale metabolic model of Lactiplantibacillus plantarum: 5 reactions and 4 genes.
The model file names no subsystems; reactions are grouped by the subsystem or pathway that their identifiers have in BiGG, VMH, KEGG or MetaCyc, so a group may be only a fragment of its pathway.

1. beta-D-Galactosyl-1,4-beta-D-glucosylceramide galactohydrolase, EC 3.2.1.23
   H2O + LacCer <=> Galactose + Glucocerebroside  (cytosol)
   Genes: 1590_._217_._peg_._1941

2. beta-D-Galactosyl-1,4-beta-D-glucosylceramide galactohydrolase, EC 3.2.1.23
   H2O + LacCer <=> beta D-Galactose + Glucocerebroside  (cytosol)
   Genes: 1590_._217_._peg_._1941

3. Sphingomyelin cholinephosphohydrolase, EC 3.1.4.12
   H2O + Sphingomyelin <=> H+ + Ceramide + Phosphocholine  (cytosol)
   Genes: 1590_._217_._peg_._1879

4. Acylneuraminyl hydrolase, EC 3.2.1.18
   Neu5Ac + Cerebroside <=> H2O + GM4  (cytosol)
   Genes: 1590_._217_._peg_._2081

5. CDPcholine:sphingosine cholinephosphotransferase, EC 2.7.8.10
   CDPcholine + Sphingoid <=> CMP + H+ + Sphingosyl-phosphocholine  (cytosol)
   Genes: 1590_._217_._peg_._433

Genes: 1590_._217_._peg_._1941, 1590_._217_._peg_._1879, 1590_._217_._peg_._2081, 1590_._217_._peg_._433

Subsystem: Sphingolipid metabolism